Fluorobenzoate degradation - Burkholderia pseudomallei 668
KEGG pathway bpd00364
Organism: Burkholderia pseudomallei 668 (Prokaryotes > Bacteria > Betaproteobacteria > Burkholderia)
Genes are placed on KEGG's reference pathway by orthology. The organism may not use every step.
Class: Metabolism > Xenobiotics biodegradation and metabolism

Reactions:
2-Fluorobenzoate => 2-Fluorocyclohexadiene-cis,cis-1,2-diol-1-carboxylate. 2-Fluorobenzoate + NADH + H+ + Oxygen <=> 2-Fluorocyclohexadiene-cis,cis-1,2-diol-1-carboxylate + NAD+ (R08100, EC 1.14.12.10). Catalysed by benzoate/toluate 1,2-dioxygenase subunit alpha: benA (BURPS668_A2725); benzoate/toluate 1,2-dioxygenase subunit beta: benB (BURPS668_A2726); benzoate/toluate 1,2-dioxygenase reductase component: benC (BURPS668_A2727).
2-Fluorobenzoate => 6-Fluorocyclohexadiene-cis,cis-1,2-diol-1-carboxylate. 2-Fluorobenzoate + NADH + H+ + Oxygen <=> 6-Fluorocyclohexadiene-cis,cis-1,2-diol-1-carboxylate + NAD+ (R08101, EC 1.14.12.10). Catalysed by benzoate/toluate 1,2-dioxygenase subunit alpha: benA; benzoate/toluate 1,2-dioxygenase subunit beta: benB; benzoate/toluate 1,2-dioxygenase reductase component: benC.
3-Fluorocatechol => 2-Fluoro-cis,cis-muconate. 3-Fluorocatechol + Oxygen <=> 2-Fluoro-cis,cis-muconate (R08114, EC 1.13.11.1). Catalysed by catechol 1,2-dioxygenase: catA (BURPS668_A2711).
5-Fluoromuconolactone => 2-Maleylacetate. 5-Fluoromuconolactone + H2O <=> 2-Maleylacetate + Hydrofluoric acid (R08120, EC 3.1.1.45). Catalysed by carboxymethylenebutenolidase: BURPS668_A2540, BURPS668_3834.
4-Fluorocatechol => 3-Fluoro-cis,cis-muconate. 4-Fluorocatechol + Oxygen <=> 3-Fluoro-cis,cis-muconate (R08115, EC 1.13.11.1). Catalysed by catechol 1,2-dioxygenase: catA.
3-Fluoro-cis,cis-muconate <=> 4-Fluoromuconolactone (R08116, EC 5.5.1.1). Catalysed by muconate cycloisomerase: catB (BURPS668_A2710).
4-Fluoromuconolactone => 2-Maleylacetate. 4-Fluoromuconolactone + H2O <=> 2-Maleylacetate + Hydrofluoric acid (R08121, EC 3.1.1.45). Catalysed by carboxymethylenebutenolidase: BURPS668_A2540, BURPS668_3834.
3-Fluorobenzoate => 3-Fluorocyclohexadiene-cis,cis-1,2-diol-1-carboxylate. 3-Fluorobenzoate + NADH + Oxygen + H+ <=> 3-Fluorocyclohexadiene-cis,cis-1,2-diol-1-carboxylate + NAD+ (R08108, EC 1.14.12.10). Catalysed by benzoate/toluate 1,2-dioxygenase subunit alpha: benA; benzoate/toluate 1,2-dioxygenase subunit beta: benB; benzoate/toluate 1,2-dioxygenase reductase component: benC.
3-Fluorocyclohexadiene-cis,cis-1,2-diol-1-carboxylate => 3-Fluorocatechol. 3-Fluorocyclohexadiene-cis,cis-1,2-diol-1-carboxylate + NAD+ <=> 3-Fluorocatechol + NADH + CO2 + H+ (R08111, EC 1.3.1.25). Catalysed by dihydroxycyclohexadiene carboxylate dehydrogenase: benD (BURPS668_A2728).
3-Fluorobenzoate => 5-Fluorocyclohexadiene-cis,cis-1,2-diol-1-carboxylate. 3-Fluorobenzoate + NADH + H+ + Oxygen <=> 5-Fluorocyclohexadiene-cis,cis-1,2-diol-1-carboxylate + NAD+ (R08109, EC 1.14.12.10). Catalysed by benzoate/toluate 1,2-dioxygenase subunit alpha: benA; benzoate/toluate 1,2-dioxygenase subunit beta: benB; benzoate/toluate 1,2-dioxygenase reductase component: benC.
5-Fluorocyclohexadiene-cis,cis-1,2-diol-1-carboxylate => 4-Fluorocatechol. 5-Fluorocyclohexadiene-cis,cis-1,2-diol-1-carboxylate + NAD+ <=> 4-Fluorocatechol + NADH + CO2 + H+ (R08112, EC 1.3.1.25). Catalysed by dihydroxycyclohexadiene carboxylate dehydrogenase: benD.
4-Fluorobenzoate => 4-Fluorocyclohexadiene-cis,cis-1,2-diol-1-carboxylate. 4-Fluorobenzoate + NADH + H+ + Oxygen <=> 4-Fluorocyclohexadiene-cis,cis-1,2-diol-1-carboxylate + NAD+ (R08110, EC 1.14.12.10). Catalysed by benzoate/toluate 1,2-dioxygenase subunit alpha: benA; benzoate/toluate 1,2-dioxygenase subunit beta: benB; benzoate/toluate 1,2-dioxygenase reductase component: benC.
4-Fluorocyclohexadiene-cis,cis-1,2-diol-1-carboxylate => 4-Fluorocatechol. 4-Fluorocyclohexadiene-cis,cis-1,2-diol-1-carboxylate + NAD+ <=> 4-Fluorocatechol + NADH + CO2 + H+ (R08113, EC 1.3.1.25). Catalysed by dihydroxycyclohexadiene carboxylate dehydrogenase: benD.
